1262913.0 (lanl/friendlyNets): Pyruvate metabolism
Organism: Parabacteroides sp. CAG:409
4 reactions and 4 genes.
The model file names no subsystems; reactions are grouped by the subsystem or pathway that their identifiers have in BiGG, VMH, KEGG or MetaCyc, so a group may be only a fragment of its pathway.

1. oxaloacetate carboxy-lyase (pyruvate-forming), EC 1.1.1.38, 1.1.1.40, 4.1.1.112
   Oxaloacetate + H+ => CO2 + Pyruvate  (cytosol)
   Genes: CDE64081.1

2. ATP:pyruvate,phosphate phosphotransferase, EC 2.7.9.1
   ATP + Phosphate + Pyruvate => PPi + AMP + Phosphoenolpyruvate + 2 H+  (cytosol)
   Genes: CDE60730.1

3. (S)-Malate:NADP+ oxidoreductase(oxaloacetate-decarboxylating), EC 1.1.1.40
   NADP + L-Malate => NADPH + CO2 + Pyruvate  (cytosol)
   Genes: CDE64794.1

4. Acetyl-CoA:formate C-acetyltransferase, EC 2.3.1.54
   Acetyl-CoA + Formate => CoA + Pyruvate  (cytosol)
   Genes: CDE63812.1

Genes: CDE64081.1, CDE60730.1, CDE64794.1, CDE63812.1